Pyrimidine metabolism in Pseudomonas aeruginosa
Subsystem of Pseudomonas_aeruginosa_F63912_SEED_model (liaochen1988/Source_code_for_Pseudomonas_Metabolomics_Paper), a genome-scale metabolic model of Pseudomonas aeruginosa. It holds 39 reactions and 38 genes.
The model file names no subsystems; reactions are grouped by the subsystem or pathway that their identifiers have in BiGG, VMH, KEGG or MetaCyc, so a group may be only a fragment of its pathway.

1. ATP:CMP phosphotransferase, EC 2.7.4.14, 2.7.4.25
   ATP + CMP + H+ <-> ADP + CDP  (cytosol_0)
   Genes: fig|287.6618.peg.1897

2. 2'-Deoxycytidine diphosphate:oxidized-thioredoxin 2'-oxidoreductase, EC 1.17.4.1
   CDP + trdrd -> H2O + dCDP + trdox  (cytosol_0)
   Genes: fig|287.6618.peg.4267 or fig|287.6618.peg.4266

3. ATP dCDP phosphotransferase, EC 2.7.4.6
   ATP + dCDP <-> ADP + dCTP  (cytosol_0)
   Genes: fig|287.6618.peg.1242

4. dCTP aminohydrolase, EC 3.5.4.13
   H2O + H+ + dCTP -> NH3 + dUTP  (cytosol_0)
   Genes: fig|287.6618.peg.1562

5. ATP dUDP phosphotransferase, EC 2.7.4.6
   ATP + dUDP <-> ADP + dUTP  (cytosol_0)
   Genes: fig|287.6618.peg.1242

6. dUTP nucleotidohydrolase, EC 3.6.1.19, 3.6.1.23
   H2O + dUTP -> PPi + 2 H+ + dUMP  (cytosol_0)
   Genes: fig|287.6618.peg.6072 or fig|287.6618.peg.3412

7. ATP dUMP phosphotransferase, EC 2.7.4.4, 2.7.4.9
   ATP + H+ + dUMP <-> ADP + dUDP  (cytosol_0)
   Genes: fig|287.6618.peg.1403 or fig|287.6618.peg.6087

8. 5,10-Methylenetetrahydrofolate:dUMP C-methyltransferase, EC 2.1.1.45
   5-10-Methylenetetrahydrofolate + dUMP -> dTMP + Dihydrofolate  (cytosol_0)
   Genes: fig|287.6618.peg.355

9. ATP:dTMP phosphotransferase, EC 2.7.4.12, 2.7.4.13, 2.7.4.9
   ATP + H+ + dTMP <-> ADP + dTDP  (cytosol_0)
   Genes: fig|287.6618.peg.2101

10. ATP dTDP phosphotransferase, EC 2.7.4.6
   ATP + dTDP <-> ADP + TTP  (cytosol_0)
   Genes: fig|287.6618.peg.1242

11. ATP dCMP phosphotransferase, EC 2.7.4.14, 2.7.4.25
   ATP + H+ + dCMP <-> ADP + dCDP  (cytosol_0)
   Genes: fig|287.6618.peg.1897

12. NADPH oxidized thioredoxin oxidoreductase, EC 1.6.4.5, 1.8.1.9
   NADPH + H+ + trdox <-> NADP + trdrd  (cytosol_0)
   Genes: fig|287.6618.peg.832 or fig|287.6618.peg.4667 or fig|287.6618.peg.2551

13. 2 Deoxyuridine 5 triphosphate oxydized thioredoxin 2 oxidoreductase, EC 1.17.4.2
   CTP + trdrd -> H2O + dCTP + trdox  (cytosol_0)
   Genes: fig|287.6618.peg.3449

14. 2 Deoxyuridine 5 triphosphate oxydized thioredoxin 2 oxidoreductase, EC 1.17.4.2
   UTP + trdrd -> H2O + dUTP + trdox  (cytosol_0)
   Genes: fig|287.6618.peg.3449

15. 2 Deoxyuridine 5 diphosphate oxidized thioredoxin 2 oxidoreductase, EC 1.17.4.1
   UDP + trdrd -> H2O + dUDP + trdox  (cytosol_0)
   Genes: fig|287.6618.peg.4267 or fig|287.6618.peg.4266

16. ATP CDP phosphotransferase, EC 2.7.4.6
   ATP + CDP <-> ADP + CTP  (cytosol_0)
   Genes: fig|287.6618.peg.1242

17. UTP:ammonia ligase(ADP-forming), EC 6.3.4.2
   ATP + NH3 + UTP <-> ADP + Phosphate + CTP + 2 H+  (cytosol_0)
   Genes: fig|287.6618.peg.1420 or fig|287.6618.peg.1538

18. CTP aminohydrolase, EC 3.5.4.13
   H2O + CTP + H+ -> NH3 + UTP  (cytosol_0)
   Genes: fig|287.6618.peg.1562

19. UTP L glutamine amido ligase ADP forming, EC 6.3.4.2
   H2O + ATP + L-Glutamine + UTP -> ADP + Phosphate + L-Glutamate + CTP + 2 H+  (cytosol_0)
   Genes: fig|287.6618.peg.1420 or fig|287.6618.peg.1538

20. ATP UDP phosphotransferase, EC 2.7.4.6
   ATP + UDP <-> ADP + UTP  (cytosol_0)
   Genes: fig|287.6618.peg.1242

21. Cytosine aminohydrolase, EC 3.5.4.1
   H2O + H+ + Cytosine -> NH3 + Uracil  (cytosol_0)
   Genes: fig|287.6618.peg.453

22. UMP diphosphate phospho alpha D ribosyltransferase, EC 2.4.2.9
   Uracil + PRPP -> PPi + H+ + UMP  (cytosol_0)
   Genes: fig|287.6618.peg.5340 and fig|287.6618.peg.418

23. ATP UMP phosphotransferase, EC 2.7.4.14, 2.7.4.22, 2.7.4.4
   ATP + H+ + UMP <-> ADP + UDP  (cytosol_0)
   Genes: fig|287.6618.peg.1403 or fig|287.6618.peg.1371 or fig|287.6618.peg.6087

24. (S)-Dihydroorotate amidohydrolase, EC 3.5.2.3
   H2O + S-Dihydroorotate <-> H+ + N-Carbamoyl-L-aspartate  (cytosol_0)
   Genes: (fig|287.6618.peg.1536 or fig|287.6618.peg.416 or fig|287.6618.peg.6299) or fig|287.6618.peg.5810

25. ITP:cytidine 5'-phosphotransferase, EC 2.7.1.48
   ITP + Cytidine <-> CMP + H+ + IDP  (cytosol_0)
   Genes: fig|287.6618.peg.1897

26. thymidine phosphate deoxy alpha D ribosyltransferase, EC 2.4.2.2, 2.4.2.4
   Phosphate + Thymidine <-> Thymine + deoxyribose-1-phosphate  (cytosol_0)
   Genes: fig|287.6618.peg.5093

27. 5-Methylcytosine aminohydrolase, EC 3.5.4.1
   H2O + H+ + 5-Methylcytosine -> NH3 + Thymine  (cytosol_0)
   Genes: fig|287.6618.peg.453

28. P1 P4 bis5 uridyl tetraphosphate uridylohydrolase, EC 3.6.1.17
   H2O + UppppU -> UTP + H+ + UMP  (cytosol_0)
   Genes: fig|287.6618.peg.4097 or fig|287.6618.peg.1758 or fig|287.6618.peg.706

29. hydrogen carbonate L glutamine amido ligase ADP forming carbamate phosphorylating, EC 6.3.5.5
   H2O + 2 ATP + L-Glutamine + H2CO3 -> 2 ADP + Phosphate + L-Glutamate + 2 H+ + Carbamoylphosphate  (cytosol_0)
   Genes: fig|287.6618.peg.5456 and fig|287.6618.peg.5454

30. Carbamoyl-phosphate:L-aspartate carbamoyltransferase, EC 2.1.3.2
   L-Aspartate + Carbamoylphosphate -> Phosphate + H+ + N-Carbamoyl-L-aspartate  (cytosol_0)
   Genes: fig|287.6618.peg.417

31. Deoxycytidine aminohydrolase, EC 3.5.4.14, 3.5.4.5
   H2O + H+ + Deoxycytidine -> NH3 + Deoxyuridine  (cytosol_0)
   Genes: fig|287.6618.peg.3587

32. 5,6-Dihydrouracil amidohydrolase, EC 3.5.2.2
   H2O + Hydrouracil -> H+ + 3-Ureidopropanoate  (cytosol_0)
   Genes: fig|287.6618.peg.458

33. N-Carbamoyl-beta-alanine amidohydrolase, EC 3.5.1.6
   H2O + 2 H+ + 3-Ureidopropanoate -> CO2 + NH3 + beta-Alanine  (cytosol_0)
   Genes: fig|287.6618.peg.463

34. Cytidine aminohydrolase, EC 3.5.4.5
   H2O + H+ + Cytidine -> NH3 + Uridine  (cytosol_0)
   Genes: fig|287.6618.peg.3587

35. 5,6-Dihydrothymine amidohydrolase, EC 3.5.2.2
   H2O + Dihydrothymine -> H+ + 3-Ureidoisobutyrate  (cytosol_0)
   Genes: fig|287.6618.peg.458

36. 3-Ureidoisobutyrate amidohydrolase, EC 3.5.1.6
   H2O + 2 H+ + 3-Ureidoisobutyrate -> CO2 + NH3 + 3-Aminoisobutanoate  (cytosol_0)
   Genes: fig|287.6618.peg.463

37. S dihydroorotate fumarate oxidoreductase, EC 1.3.3.1, 1.3.98.1
   S-Dihydroorotate + O2 -> H2O2 + Orotate  (cytosol_0)
   Genes: unknown gene

38. Orotidine 5 phosphate diphosphate phospho alpha D ribosyl transferase, EC 2.4.2.10
   PRPP + Orotate -> PPi + H+ + Orotidylic acid  (cytosol_0)
   Genes: fig|287.6618.peg.6082 or fig|287.6618.peg.1949

39. orotidine 5 phosphate carboxy lyase UMP forming, EC 4.1.1.23
   H+ + Orotidylic acid -> CO2 + UMP  (cytosol_0)
   Genes: fig|287.6618.peg.2191

Genes: fig|287.6618.peg.1897, fig|287.6618.peg.1242, fig|287.6618.peg.463, fig|287.6618.peg.3449, fig|287.6618.peg.2191, fig|287.6618.peg.453, fig|287.6618.peg.6082, fig|287.6618.peg.1949, fig|287.6618.peg.1536, fig|287.6618.peg.416, fig|287.6618.peg.6299, fig|287.6618.peg.5810, fig|287.6618.peg.5093, fig|287.6618.peg.5340, fig|287.6618.peg.418, fig|287.6618.peg.1420, fig|287.6618.peg.1538, fig|287.6618.peg.417, fig|287.6618.peg.4097, fig|287.6618.peg.1758, fig|287.6618.peg.706, fig|287.6618.peg.1562, fig|287.6618.peg.5456, fig|287.6618.peg.5454, fig|287.6618.peg.1403, fig|287.6618.peg.6087, fig|287.6618.peg.3587, fig|287.6618.peg.458, fig|287.6618.peg.4267, fig|287.6618.peg.4266, fig|287.6618.peg.1371, fig|287.6618.peg.6072, fig|287.6618.peg.3412, fig|287.6618.peg.2101, fig|287.6618.peg.832, fig|287.6618.peg.4667, fig|287.6618.peg.2551, fig|287.6618.peg.355